Metabolic pathways - Agrobacterium leguminum (part 4 of 9)
KEGG pathway aleg01100
Organism: Agrobacterium leguminum (Prokaryotes > Bacteria > Alphaproteobacteria > Agrobacterium)
The steps and any description are KEGG's general ones. This genome's genes are matched to them by orthology.

[Reductive pentose phosphate cycle (Calvin cycle) (module M00165, partly present)]
(8) D-Erythrose 4-phosphate + Glycerone phosphate <=> Sedoheptulose 1,7-bisphosphate. Sedoheptulose 1,7-bisphosphate <=> Glycerone phosphate + D-Erythrose 4-phosphate (R01829, EC 4.1.2.13). Catalysed by fructose-bisphosphate aldolase, class I: CFBP4996_18550.
(9) From the product of step 7: D-Erythrose 4-phosphate + D-Fructose 6-phosphate <=> Sedoheptulose 7-phosphate + D-Glyceraldehyde 3-phosphate. Reaction R08575 (tal), as in step 7 of module M00004.
(10) From the product of step 8: Sedoheptulose 1,7-bisphosphate <=> Sedoheptulose 7-phosphate. Reaction R01845. No gene is listed for this step.
(11) Sedoheptulose 7-phosphate + D-Glyceraldehyde 3-phosphate <=> D-Ribose 5-phosphate + D-Xylulose 5-phosphate. Reaction R01641 (CFBP4996_05365, CFBP4996_05370, CFBP4996_07810, CFBP4996_07815, tkt), as in step 6 of module M00004.
(12) D-Ribose 5-phosphate <=> D-Ribulose 5-phosphate. Reaction R01056 (rpiA), as in step 5 of module M00004.
(13) From the product of step 11: D-Xylulose 5-phosphate <=> D-Ribulose 5-phosphate. Reaction R01529 (rpe), as in step 4 of module M00004.
(14) D-Ribulose 5-phosphate <=> D-Ribulose 1,5-bisphosphate. Reaction R01523. No gene is listed for this step.

[Cobalamin biosynthesis, aerobic, uroporphyrinogen III => precorrin 2 => cobyrinate a,c-diamide (module M00925, partly present)]
(1) Uroporphyrinogen III <=> Precorrin 2. Reaction R03194 (cysG, cobA), as in step 1 of module M00924.
(2) Precorrin 2 <=> Precorrin 3A. S-Adenosyl-L-methionine + Precorrin 2 <=> S-Adenosyl-L-homocysteine + Precorrin 3A + H+ (R03948, EC 2.1.1.130). Catalysed by precorrin-2/cobalt-factor-2 C20-methyltransferase: CFBP4996_12825.
(3) Precorrin 3A <=> Precorrin 3B. Precorrin 3A + Oxygen + NADH + H+ <=> Precorrin 3B + NAD+ + H2O (R05217, EC 1.14.13.83). Catalysed by precorrin-3B synthase: cobG (CFBP4996_12835).
(4) Precorrin 3B <=> Precorrin 4. S-Adenosyl-L-methionine + Precorrin 3B <=> S-Adenosyl-L-homocysteine + Precorrin 4 (R05180, EC 2.1.1.131). Catalysed by precorrin-3B C17-methyltransferase / cobalt-factor III methyltransferase: CFBP4996_12820.
(5) Precorrin 4 <=> Precorrin 5. S-Adenosyl-L-methionine + Precorrin 4 <=> S-Adenosyl-L-homocysteine + Precorrin 5 (R05181, EC 2.1.1.133). Catalysed by precorrin-4/cobalt-precorrin-4 C11-methyltransferase: cobM.
(6) Precorrin 5 <=> Precorrin 6X. Reaction R05219. No gene is listed for this step.
(7) Precorrin 6X <=> Precorrin 6Y. Precorrin 6Y + NADP+ <=> Precorrin 6X + NADPH + H+ (R05150, EC 1.3.1.54). Catalysed by precorrin-6A/cobalt-precorrin-6A reductase: CFBP4996_12815.
(8) Precorrin 6Y <=> Precorrin 8X. 2 S-Adenosyl-L-methionine + Precorrin 6Y <=> 2 S-Adenosyl-L-homocysteine + Precorrin 8X + CO2 (R05149, EC 2.1.1.132). Catalysed by precorrin-6B C5,15-methyltransferase / cobalt-precorrin-6B C5,C15-methyltransferase: cbiE.
(9) Precorrin 8X <=> Hydrogenobyrinate (R05177, EC 5.4.99.61). Catalysed by precorrin-8X/cobalt-precorrin-8 methylmutase: CFBP4996_12830.
(10) Hydrogenobyrinate <=> Hydrogenobyrinate a,c diamide. Hydrogenobyrinate + 2 L-Glutamine + 2 ATP + 2 H2O <=> Hydrogenobyrinate a,c diamide + 2 Orthophosphate + 2 L-Glutamate + 2 ADP (R05224, EC 6.3.5.9). Catalysed by cobyrinic acid a,c-diamide synthase: CFBP4996_12785.
(11) Hydrogenobyrinate a,c diamide <=> Cob(II)yrinate a,c diamide. Hydrogenobyrinate a,c diamide + Cobalt ion + ATP + H2O <=> Cob(II)yrinate a,c diamide + Orthophosphate + ADP + H+ (R05227, EC 6.6.1.2). Catalysed by cobaltochelatase CobN: cobN (CFBP4996_12840); cobaltochelatase CobS: cobS (CFBP4996_17695); cobaltochelatase CobT: cobT (CFBP4996_17690).

[KDO2-lipid A biosynthesis, Raetz pathway, LpxL-LpxM type (module M00060, partly present)]
(1) UDP-N-acetyl-alpha-D-glucosamine <=> UDP-3-O-(3-hydroxytetradecanoyl)-N-acetylglucosamine. (3R)-3-Hydroxytetradecanoyl-[acyl-carrier protein] + UDP-N-acetyl-alpha-D-glucosamine <=> Acyl-carrier protein + UDP-3-O-(3-hydroxytetradecanoyl)-N-acetylglucosamine (R04567, EC 2.3.1.129). Catalysed by UDP-N-acetylglucosamine acyltransferase: lpxA (CFBP4996_05290).
(2) UDP-3-O-(3-hydroxytetradecanoyl)-N-acetylglucosamine <=> UDP-3-O-(3-hydroxytetradecanoyl)-D-glucosamine. UDP-3-O-(3-hydroxytetradecanoyl)-N-acetylglucosamine + H2O <=> UDP-3-O-(3-hydroxytetradecanoyl)-D-glucosamine + Acetate (R04587, EC 3.5.1.108). Catalysed by UDP-3-O-[3-hydroxymyristoyl] N-acetylglucosamine deacetylase: lpxC (CFBP4996_08765).
(3) UDP-3-O-(3-hydroxytetradecanoyl)-D-glucosamine <=> UDP-2,3-bis(3-hydroxytetradecanoyl)glucosamine. UDP-3-O-(3-hydroxytetradecanoyl)-D-glucosamine + (3R)-3-Hydroxytetradecanoyl-[acyl-carrier protein] <=> UDP-2,3-bis(3-hydroxytetradecanoyl)glucosamine + Acyl-carrier protein (R04550, EC 2.3.1.191). Catalysed by UDP-3-O-[3-hydroxymyristoyl] glucosamine N-acyltransferase: lpxD (CFBP4996_05280).
(4) UDP-2,3-bis(3-hydroxytetradecanoyl)glucosamine <=> Lipid X. UDP-2,3-bis(3-hydroxytetradecanoyl)glucosamine + H2O <=> UMP + Lipid X (R04549, EC 3.6.1.54). Catalysed by UDP-2,3-diacylglucosamine hydrolase: CFBP4996_05295.
(5) UDP-2,3-bis(3-hydroxytetradecanoyl)glucosamine + Lipid X <=> Lipid A disaccharide. UDP-2,3-bis(3-hydroxytetradecanoyl)glucosamine + Lipid X <=> UDP + Lipid A disaccharide (R04606, EC 2.4.1.182). Catalysed by lipid-A-disaccharide synthase: lpxB (CFBP4996_05300).
(6) Lipid A disaccharide <=> 2,3,2'3'-Tetrakis(3-hydroxytetradecanoyl)-D-glucosaminyl-1,6-beta-D-glucosamine 1,4'-bisphosphate. ATP + Lipid A disaccharide <=> ADP + 2,3,2'3'-Tetrakis(3-hydroxytetradecanoyl)-D-glucosaminyl-1,6-beta-D-glucosamine 1,4'-bisphosphate (R04657, EC 2.7.1.130). Catalysed by tetraacyldisaccharide 4'-kinase: lpxK (CFBP4996_01815).
(7) 2,3,2'3'-Tetrakis(3-hydroxytetradecanoyl)-D-glucosaminyl-1,6-beta-D-glucosamine 1,4'-bisphosphate <=> 3-Deoxy-D-manno-octulosonyl-lipid IV(A). 2,3,2'3'-Tetrakis(3-hydroxytetradecanoyl)-D-glucosaminyl-1,6-beta-D-glucosamine 1,4'-bisphosphate + CMP-3-deoxy-D-manno-octulosonate <=> 3-Deoxy-D-manno-octulosonyl-lipid IV(A) + CMP (R04658, EC 2.4.99.12). Catalysed by 3-deoxy-D-manno-octulosonic-acid transferase: waaA (CFBP4996_01805).
(8) 3-Deoxy-D-manno-octulosonyl-lipid IV(A) <=> KDO2-lipid IVA. 3-Deoxy-D-manno-octulosonyl-lipid IV(A) + CMP-3-deoxy-D-manno-octulosonate <=> KDO2-lipid IVA + CMP (R05074, EC 2.4.99.13). Catalysed by 3-deoxy-D-manno-octulosonic-acid transferase: waaA.
(9) KDO2-lipid IVA <=> Lauroyl-KDO2-lipid IV(A). Dodecanoyl-[acyl-carrier protein] + KDO2-lipid IVA <=> Lauroyl-KDO2-lipid IV(A) + Acyl-carrier protein (R05146, EC 2.3.1.241). Catalysed by Kdo2-lipid IVA lauroyltransferase/acyltransferase: CFBP4996_06295.
(10) Lauroyl-KDO2-lipid IV(A) <=> KDO2-lipid A. Reaction R05075. No gene is listed for this step.

[Methionine biosynthesis, aspartate => homoserine => methionine (module M00017, partly present)]
(1) L-Aspartate <=> 4-Phospho-L-aspartate. Reaction R00480 (CFBP4996_21935), as in step 1 of module M00016.
(2) 4-Phospho-L-aspartate <=> L-Aspartate 4-semialdehyde. Reaction R02291 (CFBP4996_10830), as in step 2 of module M00016.
(3) L-Aspartate 4-semialdehyde <=> L-Homoserine. Reaction R01773 (CFBP4996_06270), as in step 3 of module M00018. Alternatively: Reaction R01775 (CFBP4996_06270), as in step 3 of module M00018.
(4) L-Homoserine <=> O-Succinyl-L-homoserine. Succinyl-CoA + L-Homoserine <=> CoA + O-Succinyl-L-homoserine (R01777, EC 2.3.1.46). Catalysed by homoserine O-succinyltransferase/O-acetyltransferase: metA (CFBP4996_12415).
(5) O-Succinyl-L-homoserine <=> L-Cystathionine. Reaction R03260. No gene is listed for this step.
(6) From the product of step 3: L-Homoserine <=> O-Phospho-L-homoserine. Reaction R01771 (CFBP4996_02210), as in step 4 of module M00018.
(7) O-Phospho-L-homoserine <=> L-Cystathionine. Reaction R13363. No gene is listed for this step.
(8) L-Cystathionine <=> L-Homocysteine. L-Cystathionine + H2O <=> L-Homocysteine + Ammonia + Pyruvate (R01286, EC 4.4.1.13). Catalysed by cysteine-S-conjugate beta-lyase: CFBP4996_06220.
(9) L-Homocysteine <=> L-Methionine. 5-Methyltetrahydrofolate + L-Homocysteine <=> Tetrahydrofolate + L-Methionine (R00946, EC 2.1.1.13). Catalysed by 5-methyltetrahydrofolate--homocysteine methyltransferase: metH (CFBP4996_09090). Alternatively: 5-Methyltetrahydropteroyltri-L-glutamate + L-Homocysteine <=> Tetrahydropteroyltri-L-glutamate + L-Methionine (R04405, EC 2.1.1.14). Catalysed by 5-methyltetrahydropteroyltriglutamate--homocysteine methyltransferase: metE (CFBP4996_17440).

[Heme biosynthesis, plants and bacteria, glutamate => heme (module M00121, partly present)]
(1) L-Glutamate <=> L-Glutamyl-tRNA(Glu). tRNA(Glu) + L-Glutamate + ATP <=> L-Glutamyl-tRNA(Glu) + Diphosphate + AMP (R05578, EC 6.1.1.17). Catalysed by glutamyl-tRNA synthetase: gltX (CFBP4996_23710).
(2) L-Glutamyl-tRNA(Glu) <=> (S)-4-Amino-5-oxopentanoate. Reaction R04109. No gene is listed for this step.
(3) (S)-4-Amino-5-oxopentanoate <=> 5-Aminolevulinate. Reaction R02272. No gene is listed for this step.
(4) 5-Aminolevulinate <=> Porphobilinogen. 2 5-Aminolevulinate <=> Porphobilinogen + 2 H2O (R00036, EC 4.2.1.24). Catalysed by porphobilinogen synthase: hemB (CFBP4996_04200).
(5) Porphobilinogen <=> Hydroxymethylbilane. 4 Porphobilinogen + H2O <=> Hydroxymethylbilane + 4 Ammonia (R00084, EC 2.5.1.61). Catalysed by hydroxymethylbilane synthase: hemC (CFBP4996_12075).
(6) Hydroxymethylbilane <=> Uroporphyrinogen III. Hydroxymethylbilane <=> Uroporphyrinogen III + H2O (R03165, EC 4.2.1.75). Catalysed by uroporphyrinogen-III synthase: CFBP4996_12080.
(7) Uroporphyrinogen III <=> Coproporphyrinogen III. Uroporphyrinogen III <=> Coproporphyrinogen III + 4 CO2 (R03197, EC 4.1.1.37). Catalysed by uroporphyrinogen decarboxylase: hemE (CFBP4996_12990).
(8) Coproporphyrinogen III <=> Protoporphyrinogen IX. Coproporphyrinogen III + Oxygen <=> Protoporphyrinogen IX + 2 CO2 + 2 H2O (R03220, EC 1.3.3.3). Catalysed by coproporphyrinogen III oxidase: hemF (CFBP4996_09585). Alternatively: Coproporphyrinogen III + 2 S-Adenosyl-L-methionine <=> Protoporphyrinogen IX + 2 CO2 + 2 L-Methionine + 2 5'-Deoxyadenosine (R06895, EC 1.3.98.3). Catalysed by oxygen-independent coproporphyrinogen III oxidase: hemN (CFBP4996_06325).
(9) Protoporphyrinogen IX <=> Protoporphyrin. Protoporphyrinogen IX + 3 Acceptor <=> Protoporphyrin + 3 Reduced acceptor (R12605, EC 1.3.99.-). Catalysed by protoporphyrinogen IX oxidase: hemJ (CFBP4996_12985).
(10) Protoporphyrin <=> Heme. Protoporphyrin + Fe2+ <=> Heme + 2 H+ (R00310, EC 4.98.1.1). Catalysed by protoporphyrin/coproporphyrin ferrochelatase: hemH (CFBP4996_18770).

[Cobalamin biosynthesis, cobyrinate a,c-diamide => cobalamin (module M00122, partly present)]
(1) Cob(II)yrinate a,c diamide <=> Adenosyl cobyrinate a,c diamide. 2 ATP + 2 Cob(II)yrinate a,c diamide + [Reduced NADPH---hemoprotein reductase] <=> 2 Triphosphate + 2 Adenosyl cobyrinate a,c diamide + [Oxidized NADPH---hemoprotein reductase] (R12184, EC 2.5.1.17). Catalysed by cob(I)alamin adenosyltransferase: CFBP4996_17540; cob(I)alamin adenosyltransferase: cobO (CFBP4996_12855).
(2) Adenosyl cobyrinate a,c diamide <=> Adenosyl cobyrinate hexaamide. Adenosyl cobyrinate a,c diamide + 4 L-Glutamine + 4 ATP + 4 H2O <=> Adenosyl cobyrinate hexaamide + 4 L-Glutamate + 4 Orthophosphate + 4 ADP (R05225, EC 6.3.5.10). Catalysed by adenosylcobyric acid synthase: CFBP4996_12860.
(3) Adenosyl cobyrinate hexaamide <=> Adenosyl cobinamide. ATP + Adenosyl cobyrinate hexaamide + (R)-1-Aminopropan-2-ol <=> ADP + Orthophosphate + Adenosyl cobinamide (R07302, EC 6.3.1.10). Catalysed by cobalamin biosynthesis protein CobC: cobD (CFBP4996_12870); adenosylcobinamide-phosphate synthase: cbiB (CFBP4996_12865).
(4) Adenosyl cobinamide <=> Adenosyl cobinamide phosphate. Adenosyl cobinamide + ATP <=> Adenosyl cobinamide phosphate + ADP (R05221, EC 2.7.1.156). Catalysed by adenosylcobinamide kinase / adenosylcobinamide-phosphate guanylyltransferase: cobU (CFBP4996_06065). Alternatively: Adenosyl cobinamide + GTP <=> Adenosyl cobinamide phosphate + GDP (R06558, EC 2.7.1.156). Catalysed by adenosylcobinamide kinase / adenosylcobinamide-phosphate guanylyltransferase: cobU.
- Alternative to steps 3-4: Adenosyl cobyrinate hexaamide <=> Adenosyl cobinamide phosphate. Adenosyl cobyrinate hexaamide + D-1-Aminopropan-2-ol O-phosphate + ATP <=> Adenosyl cobinamide phosphate + ADP + Orthophosphate (R06529, EC 6.3.1.10). Catalysed by cobalamin biosynthesis protein CobC: cobD; adenosylcobinamide-phosphate synthase: cbiB.
(5) Adenosyl cobinamide phosphate <=> Adenosine-GDP-cobinamide. Adenosyl cobinamide phosphate + GTP <=> Adenosine-GDP-cobinamide + Diphosphate (R05222, EC 2.7.7.62). Catalysed by adenosylcobinamide kinase / adenosylcobinamide-phosphate guanylyltransferase: cobU.
(6) New starting compound: Dimethylbenzimidazole <=> N1-(5-Phospho-alpha-D-ribosyl)-5,6-dimethylbenzimidazole. Nicotinate D-ribonucleotide + Dimethylbenzimidazole <=> Nicotinate + N1-(5-Phospho-alpha-D-ribosyl)-5,6-dimethylbenzimidazole + H+ (R04148, EC 2.4.2.21). Catalysed by nicotinate-nucleotide--dimethylbenzimidazole phosphoribosyltransferase: cobT (CFBP4996_07765).
(7) N1-(5-Phospho-alpha-D-ribosyl)-5,6-dimethylbenzimidazole <=> alpha-Ribazole. Reaction R04594. No gene is listed for this step.
(8) Adenosine-GDP-cobinamide + alpha-Ribazole <=> Cobamide coenzyme. Cobamide coenzyme + GMP <=> Adenosine-GDP-cobinamide + alpha-Ribazole (R05223, EC 2.7.8.26). Catalysed by adenosylcobinamide-GDP ribazoletransferase: CFBP4996_07770.

[Riboflavin biosynthesis, plants and bacteria, GTP => riboflavin/FMN/FAD (module M00125, partly present)]
(1) GTP <=> 2,5-Diamino-6-(5-phospho-D-ribosylamino)pyrimidin-4(3H)-one. GTP + 4 H2O <=> Formate + 2,5-Diamino-6-(5-phospho-D-ribosylamino)pyrimidin-4(3H)-one + 2 Orthophosphate (R00425, EC 3.5.4.25). Catalysed by 3,4-dihydroxy 2-butanone 4-phosphate synthase / GTP cyclohydrolase II: ribB (CFBP4996_02080).
(2) 2,5-Diamino-6-(5-phospho-D-ribosylamino)pyrimidin-4(3H)-one <=> 5-Amino-6-(5'-phosphoribosylamino)uracil. 2,5-Diamino-6-(5-phospho-D-ribosylamino)pyrimidin-4(3H)-one + H2O <=> 5-Amino-6-(5'-phosphoribosylamino)uracil + Ammonia (R03459, EC 3.5.4.26). Catalysed by diaminohydroxyphosphoribosylaminopyrimidine deaminase / 5-amino-6-(5-phosphoribosylamino)uracil reductase: ribD (CFBP4996_04230).
(3) 5-Amino-6-(5'-phosphoribosylamino)uracil <=> 5-Amino-6-(5'-phospho-D-ribitylamino)uracil. 5-Amino-6-(5'-phospho-D-ribitylamino)uracil + NADP+ <=> 5-Amino-6-(5'-phosphoribosylamino)uracil + NADPH + H+ (R03458, EC 1.1.1.193). Catalysed by diaminohydroxyphosphoribosylaminopyrimidine deaminase / 5-amino-6-(5-phosphoribosylamino)uracil reductase: ribD.
(4) 5-Amino-6-(5'-phospho-D-ribitylamino)uracil <=> 5-Amino-6-(1-D-ribitylamino)uracil. Reaction R07280. No gene is listed for this step.
(5) New starting compound: D-Ribulose 5-phosphate <=> L-3,4-Dihydroxybutan-2-one 4-phosphate. D-Ribulose 5-phosphate <=> L-3,4-Dihydroxybutan-2-one 4-phosphate + Formate (R07281, EC 4.1.99.12). Catalysed by 3,4-dihydroxy 2-butanone 4-phosphate synthase: ribB (CFBP4996_07785); 3,4-dihydroxy 2-butanone 4-phosphate synthase / GTP cyclohydrolase II: ribB.
(6) 5-Amino-6-(1-D-ribitylamino)uracil + L-3,4-Dihydroxybutan-2-one 4-phosphate <=> 6,7-Dimethyl-8-(D-ribityl)lumazine. 5-Amino-6-(1-D-ribitylamino)uracil + L-3,4-Dihydroxybutan-2-one 4-phosphate <=> 6,7-Dimethyl-8-(D-ribityl)lumazine + 2 H2O + Orthophosphate (R04457, EC 2.5.1.78). Catalysed by 6,7-dimethyl-8-ribityllumazine synthase: CFBP4996_04245.
(7) 6,7-Dimethyl-8-(D-ribityl)lumazine <=> Riboflavin. 2 6,7-Dimethyl-8-(D-ribityl)lumazine <=> Riboflavin + 5-Amino-6-(1-D-ribitylamino)uracil (R00066, EC 2.5.1.9). Catalysed by riboflavin synthase: CFBP4996_04235.
(8) Riboflavin <=> FMN. ATP + Riboflavin <=> ADP + FMN (R00549, EC 2.7.1.26). Catalysed by riboflavin kinase / FMN adenylyltransferase: CFBP4996_01750.
(9) FMN <=> FAD. ATP + FMN <=> Diphosphate + FAD (R00161, EC 2.7.7.2). Catalysed by riboflavin kinase / FMN adenylyltransferase: CFBP4996_01750.

[Leucine degradation, leucine => acetoacetate + acetyl-CoA (module M00036, partly present)]
(1) L-Leucine <=> 4-Methyl-2-oxopentanoate. L-Leucine + 2-Oxoglutarate <=> 4-Methyl-2-oxopentanoate + L-Glutamate (R01090, EC 2.6.1.42). Catalysed by branched-chain amino acid aminotransferase: CFBP4996_02700, CFBP4996_27650.
(2) 4-Methyl-2-oxopentanoate + Enzyme N6-(lipoyl)lysine => [Dihydrolipoyllysine-residue (2-methylpropanoyl)transferase] S-(3-methylbutanoyl)dihydrolipoyllysine. 4-Methyl-2-oxopentanoate + Thiamin diphosphate <=> 3-Methyl-1-hydroxybutyl-ThPP + CO2 (R07601, EC 1.2.4.4). Catalysed by 2-oxoisovalerate dehydrogenase E1 component subunit alpha: CFBP4996_16995; 2-oxoisovalerate dehydrogenase E1 component subunit beta: CFBP4996_16990. Then: 3-Methyl-1-hydroxybutyl-ThPP + Enzyme N6-(lipoyl)lysine <=> [Dihydrolipoyllysine-residue (2-methylpropanoyl)transferase] S-(3-methylbutanoyl)dihydrolipoyllysine + Thiamin diphosphate (R07602, EC 1.2.4.4). Catalysed by 2-oxoisovalerate dehydrogenase E1 component subunit alpha: CFBP4996_16995; 2-oxoisovalerate dehydrogenase E1 component subunit beta: CFBP4996_16990.
(3) [Dihydrolipoyllysine-residue (2-methylpropanoyl)transferase] S-(3-methylbutanoyl)dihydrolipoyllysine <=> 3-Methylbutanoyl-CoA + Enzyme N6-(dihydrolipoyl)lysine. 3-Methylbutanoyl-CoA + Enzyme N6-(dihydrolipoyl)lysine <=> CoA + [Dihydrolipoyllysine-residue (2-methylpropanoyl)transferase] S-(3-methylbutanoyl)dihydrolipoyllysine (R04097, EC 2.3.1.168). Catalysed by 2-oxoisovalerate dehydrogenase E2 component (dihydrolipoyl transacylase): CFBP4996_16985.
(4) Enzyme N6-(dihydrolipoyl)lysine <=> Enzyme N6-(lipoyl)lysine. Reaction R07618 (lpdA), as in step 6 of module M00009.
(5) From the product of step 3: 3-Methylbutanoyl-CoA <=> 3-Methylcrotonyl-CoA. 3-Methylbutanoyl-CoA + FAD <=> 3-Methylcrotonyl-CoA + FADH2 (R04095, EC 1.3.8.4, 1.3.8.7). Catalysed by acyl-CoA dehydrogenase: CFBP4996_11670, CFBP4996_29280; isovaleryl-CoA dehydrogenase: CFBP4996_17015.
(6) 3-Methylcrotonyl-CoA <=> 3-Methylglutaconyl-CoA. ATP + 3-Methylcrotonyl-CoA + HCO3- <=> ADP + Orthophosphate + 3-Methylglutaconyl-CoA (R04138, EC 6.4.1.4). Catalysed by 3-methylcrotonyl-CoA carboxylase alpha subunit: CFBP4996_17025; 3-methylcrotonyl-CoA carboxylase beta subunit: CFBP4996_17020.
(7) 3-Methylglutaconyl-CoA <=> (S)-3-Hydroxy-3-methylglutaryl-CoA. Reaction R02085. No gene is listed for this step.
(8) (S)-3-Hydroxy-3-methylglutaryl-CoA <=> Acetoacetate. (S)-3-Hydroxy-3-methylglutaryl-CoA <=> Acetyl-CoA + Acetoacetate (R01360, EC 4.1.3.4). Catalysed by hydroxymethylglutaryl-CoA lyase: CFBP4996_17030.

[C5 isoprenoid biosynthesis, non-mevalonate pathway (module M00096, partly present)]
(1) D-Glyceraldehyde 3-phosphate + Pyruvate <=> 1-Deoxy-D-xylulose 5-phosphate. Pyruvate + D-Glyceraldehyde 3-phosphate <=> 1-Deoxy-D-xylulose 5-phosphate + CO2 (R05636, EC 2.2.1.7). Catalysed by 1-deoxy-D-xylulose-5-phosphate synthase: dxs (CFBP4996_02040).
(2) 1-Deoxy-D-xylulose 5-phosphate <=> 2-C-Methyl-D-erythritol 4-phosphate. 2-C-Methyl-D-erythritol 4-phosphate + NADP+ <=> 1-Deoxy-D-xylulose 5-phosphate + NADPH + H+ (R05688, EC 1.1.1.267). Catalysed by 1-deoxy-D-xylulose-5-phosphate reductoisomerase: dxr (CFBP4996_11875).
(3) 2-C-Methyl-D-erythritol 4-phosphate <=> 4-(Cytidine 5'-diphospho)-2-C-methyl-D-erythritol. 2-C-Methyl-D-erythritol 4-phosphate + CTP <=> 4-(Cytidine 5'-diphospho)-2-C-methyl-D-erythritol + Diphosphate (R05633, EC 2.7.7.60). Catalysed by 2-C-methyl-D-erythritol 4-phosphate cytidylyltransferase / 2-C-methyl-D-erythritol 2,4-cyclodiphosphate synthase: CFBP4996_05490.
(4) 4-(Cytidine 5'-diphospho)-2-C-methyl-D-erythritol <=> 2-Phospho-4-(cytidine 5'-diphospho)-2-C-methyl-D-erythritol. 4-(Cytidine 5'-diphospho)-2-C-methyl-D-erythritol + ATP <=> 2-Phospho-4-(cytidine 5'-diphospho)-2-C-methyl-D-erythritol + ADP (R05634, EC 2.7.1.148). Catalysed by 4-diphosphocytidyl-2-C-methyl-D-erythritol kinase: CFBP4996_01445.
(5) 2-Phospho-4-(cytidine 5'-diphospho)-2-C-methyl-D-erythritol <=> 2-C-Methyl-D-erythritol 2,4-cyclodiphosphate. 2-Phospho-4-(cytidine 5'-diphospho)-2-C-methyl-D-erythritol <=> 2-C-Methyl-D-erythritol 2,4-cyclodiphosphate + CMP (R05637, EC 4.6.1.12). Catalysed by 2-C-methyl-D-erythritol 4-phosphate cytidylyltransferase / 2-C-methyl-D-erythritol 2,4-cyclodiphosphate synthase: CFBP4996_05490.
(6) 2-C-Methyl-D-erythritol 2,4-cyclodiphosphate <=> 1-Hydroxy-2-methyl-2-butenyl 4-diphosphate. 2-C-Methyl-D-erythritol 2,4-cyclodiphosphate + 2 Reduced ferredoxin <=> 1-Hydroxy-2-methyl-2-butenyl 4-diphosphate + H2O + 2 Oxidized ferredoxin (R08689, EC 1.17.7.1). Catalysed by (E)-4-hydroxy-3-methylbut-2-enyl-diphosphate synthase: ispG (CFBP4996_12440). Alternatively: 1-Hydroxy-2-methyl-2-butenyl 4-diphosphate + H2O + Oxidized flavodoxin <=> 2-C-Methyl-D-erythritol 2,4-cyclodiphosphate + Reduced flavodoxin (R10859, EC 1.17.7.3). Catalysed by (E)-4-hydroxy-3-methylbut-2-enyl-diphosphate synthase: ispG.
(7) 1-Hydroxy-2-methyl-2-butenyl 4-diphosphate <=> Isopentenyl diphosphate. 1-Hydroxy-2-methyl-2-butenyl 4-diphosphate + 2 Reduced ferredoxin + 2 H+ <=> Isopentenyl diphosphate + 2 Oxidized ferredoxin + H2O (R05884, EC 1.17.7.4). Catalysed by 4-hydroxy-3-methylbut-2-en-1-yl diphosphate reductase: ispH (CFBP4996_02205).
(8) Isopentenyl diphosphate <=> Dimethylallyl diphosphate. Reaction R01123. No gene is listed for this step.

[Pimeloyl-ACP biosynthesis, BioC-BioH pathway, malonyl-ACP => pimeloyl-ACP (module M00572, partly present)]
(1) Malonyl-[acyl-carrier protein] <=> Malonyl-[acp] methyl ester. Reaction R09543. No gene is listed for this step.
(2) Malonyl-[acp] methyl ester <=> 3-Ketoglutaryl-[acp] methyl ester. Malonyl-[acp] methyl ester + Malonyl-[acyl-carrier protein] <=> 3-Ketoglutaryl-[acp] methyl ester + CO2 + Acyl-carrier protein (R10115, EC 2.3.1.179, 2.3.1.41). Catalysed by 3-oxoacyl-[acyl-carrier-protein] synthase I: fabB; 3-oxoacyl-[acyl-carrier-protein] synthase II: fabF, CFBP4996_06305, CFBP4996_06310.
(3) 3-Ketoglutaryl-[acp] methyl ester <=> 3-Hydroxyglutaryl-[acp] methyl ester. 3-Ketoglutaryl-[acp] methyl ester + NADPH + H+ <=> 3-Hydroxyglutaryl-[acp] methyl ester + NADP+ (R10116, EC 1.1.1.100). Catalysed by 3-oxoacyl-[acyl-carrier protein] reductase: CFBP4996_03320, fabG, CFBP4996_11405, CFBP4996_18585, CFBP4996_22085.
(4) 3-Hydroxyglutaryl-[acp] methyl ester <=> Enoylglutaryl-[acp] methyl ester. 3-Hydroxyglutaryl-[acp] methyl ester <=> Enoylglutaryl-[acp] methyl ester + H2O (R10117, EC 4.2.1.59). Catalysed by 3-hydroxyacyl-[acyl-carrier-protein] dehydratase: fabZ, CFBP4996_06315.
(5) Enoylglutaryl-[acp] methyl ester <=> Glutaryl-[acp] methyl ester. Enoylglutaryl-[acp] methyl ester + NADPH + H+ <=> Glutaryl-[acp] methyl ester + NADP+ (R10118, EC 1.3.1.10). Catalysed by enoyl-[acyl-carrier protein] reductase I: fabI.
(6) Glutaryl-[acp] methyl ester <=> 3-Ketopimeloyl-[acp] methyl ester. Glutaryl-[acp] methyl ester + Malonyl-[acyl-carrier protein] <=> 3-Ketopimeloyl-[acp] methyl ester + CO2 + Acyl-carrier protein (R10119, EC 2.3.1.179, 2.3.1.41). Catalysed by 3-oxoacyl-[acyl-carrier-protein] synthase I: fabB; 3-oxoacyl-[acyl-carrier-protein] synthase II: fabF, CFBP4996_06305, CFBP4996_06310.
(7) 3-Ketopimeloyl-[acp] methyl ester <=> 3-Hydroxypimeloyl-[acp] methyl ester. 3-Ketopimeloyl-[acp] methyl ester + NADPH + H+ <=> 3-Hydroxypimeloyl-[acp] methyl ester + NADP+ (R10120, EC 1.1.1.100). Catalysed by 3-oxoacyl-[acyl-carrier protein] reductase: CFBP4996_03320, fabG, CFBP4996_11405, CFBP4996_18585, CFBP4996_22085.
(8) 3-Hydroxypimeloyl-[acp] methyl ester <=> Enoylpimeloyl-[acp] methyl ester. 3-Hydroxypimeloyl-[acp] methyl ester <=> Enoylpimeloyl-[acp] methyl ester + H2O (R10121, EC 4.2.1.59). Catalysed by 3-hydroxyacyl-[acyl-carrier-protein] dehydratase: fabZ, CFBP4996_06315.
(9) Enoylpimeloyl-[acp] methyl ester <=> Pimeloyl-[acyl-carrier protein] methyl ester. Enoylpimeloyl-[acp] methyl ester + NADPH + H+ <=> Pimeloyl-[acyl-carrier protein] methyl ester + NADP+ (R10122, EC 1.3.1.10). Catalysed by enoyl-[acyl-carrier protein] reductase I: fabI.
(10) Pimeloyl-[acyl-carrier protein] methyl ester <=> Pimeloyl-[acyl-carrier protein]. Reaction R09725. No gene is listed for this step.

[Ubiquinone biosynthesis, prokaryotes, chorismate (+ polyprenyl-PP) => ubiquinol (module M00117, partly present)]
(1) Chorismate <=> 4-Hydroxybenzoate. Reaction R01302. No gene is listed for this step.
(2) 4-Hydroxybenzoate + all-trans-Polyprenyl diphosphate <=> 4-Hydroxy-3-polyprenylbenzoate. all-trans-Polyprenyl diphosphate + 4-Hydroxybenzoate <=> 4-Hydroxy-3-polyprenylbenzoate + Diphosphate (R05000, EC 2.5.1.39). Catalysed by 4-hydroxybenzoate polyprenyltransferase: ubiA (CFBP4996_01555).
(3) 4-Hydroxy-3-polyprenylbenzoate <=> 2-Polyprenylphenol. 2-Polyprenylphenol + CO2 <=> 4-Hydroxy-3-polyprenylbenzoate (R04985, EC 4.1.1.98). Catalysed by 4-hydroxy-3-polyprenylbenzoate decarboxylase: CFBP4996_23245; flavin prenyltransferase: CFBP4996_23240.
(4) 2-Polyprenylphenol <=> 2-Polyprenyl-6-hydroxyphenol. Reaction R08768. No gene is listed for this step.
(5) 2-Polyprenyl-6-hydroxyphenol <=> 2-Polyprenyl-6-methoxyphenol. 2-Polyprenyl-6-hydroxyphenol + S-Adenosyl-L-methionine <=> 2-Polyprenyl-6-methoxyphenol + S-Adenosyl-L-homocysteine (R08769, EC 2.1.1.222). Catalysed by 2-polyprenyl-6-hydroxyphenyl methylase / 3-demethylubiquinone-9 3-methyltransferase: ubiG (CFBP4996_17160).
(6) 2-Polyprenyl-6-methoxyphenol <=> 2-Methoxy-6-all-trans-polyprenyl-1,4-benzoquinol. 2-Polyprenyl-6-methoxyphenol + Oxygen <=> 2-Methoxy-6-all-trans-polyprenyl-1,4-benzoquinol + H2O (R12658, EC 1.14.13.-). Catalysed by 2-octaprenyl-6-methoxyphenol hydroxylase: CFBP4996_07305, CFBP4996_12590.
(7) 2-Methoxy-6-all-trans-polyprenyl-1,4-benzoquinol <=> 5-Methoxy-2-methyl-3-(all-trans-polyprenyl)benzene-1,4-diol. S-Adenosyl-L-methionine + 2-Methoxy-6-all-trans-polyprenyl-1,4-benzoquinol <=> S-Adenosyl-L-homocysteine + 5-Methoxy-2-methyl-3-(all-trans-polyprenyl)benzene-1,4-diol (R09737, EC 2.1.1.201). Catalysed by demethylmenaquinone methyltransferase / 2-methoxy-6-polyprenyl-1,4-benzoquinol methylase: ubiE (CFBP4996_14520).
(8) 5-Methoxy-2-methyl-3-(all-trans-polyprenyl)benzene-1,4-diol <=> 3-Demethylubiquinol. 5-Methoxy-2-methyl-3-(all-trans-polyprenyl)benzene-1,4-diol + Reduced acceptor + Oxygen <=> 3-Demethylubiquinol + Acceptor + H2O (R12067, EC 1.14.99.60). Catalysed by 3-demethoxyubiquinol 3-hydroxylase: CFBP4996_02355.
(9) 3-Demethylubiquinol <=> Ubiquinol. S-Adenosyl-L-methionine + 3-Demethylubiquinol <=> S-Adenosyl-L-homocysteine + Ubiquinol (R12657, EC 2.1.1.64). Catalysed by 2-polyprenyl-6-hydroxyphenyl methylase / 3-demethylubiquinone-9 3-methyltransferase: ubiG.

[Lysine degradation, bacteria, L-lysine => D-lysine => succinate (module M00960, partly present)]
(1) L-Lysine <=> D-Lysine. Reaction R00460. No gene is listed for this step.
(2) D-Lysine <=> 6-Amino-2-oxohexanoate (R13034). Catalysed by D-lysine oxidase: CFBP4996_13895.
(3) 6-Amino-2-oxohexanoate <=> Delta1-Piperideine-2-carboxylate. 6-Amino-2-oxohexanoate <=> Delta1-Piperideine-2-carboxylate + H2O (R04175). Non-enzymatic.
(4) Delta1-Piperideine-2-carboxylate <=> L-Pipecolate. L-Pipecolate + NADP+ <=> Delta1-Piperideine-2-carboxylate + NADPH + H+ (R02203, EC 1.5.1.21). Catalysed by delta1-piperideine-2-carboxylate reductase: CFBP4996_24720.
(5) L-Pipecolate <=> (S)-2,3,4,5-Tetrahydropyridine-2-carboxylate. (S)-2,3,4,5-Tetrahydropyridine-2-carboxylate <=> L-Pipecolate (R08414). Catalysed by L-pipecolate oxidase: CFBP4996_11615.
(6) (S)-2,3,4,5-Tetrahydropyridine-2-carboxylate <=> L-2-Aminoadipate 6-semialdehyde. Reaction R02317. No gene is listed for this step.
(7) L-2-Aminoadipate 6-semialdehyde <=> L-2-Aminoadipate (R13037). Catalysed by L-aminoadipate-semialdehyde dehydrogenase: CFBP4996_11195, CFBP4996_21835, CFBP4996_28110.
(8) L-2-Aminoadipate <=> 2-Oxoadipate. L-2-Aminoadipate + 2-Oxoglutarate <=> 2-Oxoadipate + L-Glutamate (R01939, EC 2.6.1.39). Catalysed by 2-aminoadipate transaminase: CFBP4996_27660.
(9) 2-Oxoadipate <=> (R)-2-Hydroxyglutarate. 2-Oxoadipate + Oxygen <=> (R)-2-Hydroxyglutarate + CO2 (R13011, EC 1.13.11.93). Catalysed by 2-oxoadipate dioxygenase/decarboxylase: CFBP4996_11200, CFBP4996_28120.
(10) (R)-2-Hydroxyglutarate <=> 2-Oxoglutarate (R13036, EC 1.1.-.-). Catalysed by (R)-2-hydroxyglutarate dehydrogenase: CFBP4996_11185, CFBP4996_22220.
(11) 2-Oxoglutarate <=> Succinate. Reaction R12216. No gene is listed for this step.

[Ubiquinone biosynthesis, O2-independent, prokaryotes, chorismate (+ polyprenyl-PP) => ubiquinol (module M00989, partly present)]
(1) Chorismate <=> 4-Hydroxybenzoate. Reaction R01302. No gene is listed for this step.
(2) 4-Hydroxybenzoate + all-trans-Polyprenyl diphosphate <=> 4-Hydroxy-3-polyprenylbenzoate. Reaction R05000 (ubiA), as in step 2 of module M00117.
(3) 4-Hydroxy-3-polyprenylbenzoate <=> 2-Polyprenylphenol. Reaction R04985 (CFBP4996_23245, CFBP4996_23240), as in step 3 of module M00117.
(4) 2-Polyprenylphenol <=> 2-Polyprenyl-6-hydroxyphenol. 2-Polyprenylphenol + Prephenate + Acceptor <=> 2-Polyprenyl-6-hydroxyphenol + Phenylpyruvate + CO2 + Reduced acceptor (R13439, EC 1.97.1.15). Catalysed by 2-(all-trans-polyprenyl)phenol 6-hydroxylase (prephenate) UbiV: CFBP4996_23265.
(5) 2-Polyprenyl-6-hydroxyphenol <=> 2-Polyprenyl-6-methoxyphenol. Reaction R08769 (ubiG), as in step 5 of module M00117.
(6) 2-Polyprenyl-6-methoxyphenol <=> 2-Methoxy-6-all-trans-polyprenyl-1,4-benzoquinol. 2-Polyprenyl-6-methoxyphenol + Prephenate + Acceptor <=> 2-Methoxy-6-all-trans-polyprenyl-1,4-benzoquinol + Phenylpyruvate + CO2 + Reduced acceptor (R13440, EC 1.97.1.15). Catalysed by 2-(all-trans-polyprenyl)phenol 6-hydroxylase (prephenate) UbiV: CFBP4996_23265.
(7) 2-Methoxy-6-all-trans-polyprenyl-1,4-benzoquinol <=> 5-Methoxy-2-methyl-3-(all-trans-polyprenyl)benzene-1,4-diol. Reaction R09737 (ubiE), as in step 7 of module M00117.
(8) 5-Methoxy-2-methyl-3-(all-trans-polyprenyl)benzene-1,4-diol <=> 3-Demethylubiquinol. 5-Methoxy-2-methyl-3-(all-trans-polyprenyl)benzene-1,4-diol + Prephenate + Acceptor <=> 3-Demethylubiquinol + Phenylpyruvate + CO2 + Reduced acceptor (R13441, EC 1.97.1.15). Catalysed by 2-(all-trans-polyprenyl)phenol 6-hydroxylase (prephenate) UbiV: CFBP4996_23265.
(9) 3-Demethylubiquinol <=> Ubiquinol. Reaction R12657 (ubiG), as in step 9 of module M00117.

[De novo pyrimidine biosynthesis, glutamine (+ PRPP) => UMP (module M00051, partly present)]
(1) L-Glutamine <=> Carbamoyl phosphate. 2 ATP + L-Glutamine + HCO3- + H2O <=> 2 ADP + Orthophosphate + L-Glutamate + Carbamoyl phosphate (R00575, EC 6.3.5.5). Catalysed by carbamoyl-phosphate synthase large subunit: carB (CFBP4996_09250); carbamoyl-phosphate synthase small subunit: carA (CFBP4996_09215).
(2) Carbamoyl phosphate <=> N-Carbamoyl-L-aspartate. Carbamoyl phosphate + L-Aspartate <=> Orthophosphate + N-Carbamoyl-L-aspartate (R01397, EC 2.1.3.2). Catalysed by aspartate carbamoyltransferase catalytic subunit: CFBP4996_04900.
